A KEGG organism pathway
Organism: Helicobacter cetorum MIT 99-5656 (Prokaryotes > Bacteria > Campylobacterota > Helicobacter)
Genes are placed on KEGG's reference pathway by orthology. The organism may not use every step.

Reaction sequence 1
1) D-Fructose 6-phosphate => D-Glucosamine 6-phosphate. L-Glutamine + D-Fructose 6-phosphate <=> L-Glutamate + D-Glucosamine 6-phosphate (R00768, EC 2.6.1.16). Catalysed by glutamine---fructose-6-phosphate transaminase (isomerizing): HCD_04625.
2) D-Glucosamine 6-phosphate <=> alpha-D-Glucosamine 1-phosphate. alpha-D-Glucosamine 1-phosphate <=> D-Glucosamine 6-phosphate (R02060, EC 5.4.2.10). Catalysed by phosphoglucosamine mutase: glmM (HCD_03570).
3) alpha-D-Glucosamine 1-phosphate => N-Acetyl-alpha-D-glucosamine 1-phosphate. Acetyl-CoA + alpha-D-Glucosamine 1-phosphate <=> CoA + N-Acetyl-alpha-D-glucosamine 1-phosphate (R05332, EC 2.3.1.157). Catalysed by bifunctional UDP-N-acetylglucosamine pyrophosphorylase / glucosamine-1-phosphate N-acetyltransferase: glmU (HCD_05210).
4) N-Acetyl-alpha-D-glucosamine 1-phosphate => UDP-N-acetyl-alpha-D-glucosamine. UTP + N-Acetyl-alpha-D-glucosamine 1-phosphate <=> Diphosphate + UDP-N-acetyl-alpha-D-glucosamine (R00416, EC 2.7.7.23). Catalysed by bifunctional UDP-N-acetylglucosamine pyrophosphorylase / glucosamine-1-phosphate N-acetyltransferase: glmU.
5) UDP-N-acetyl-alpha-D-glucosamine => UDP-N-acetyl-3-(1-carboxyvinyl)-D-glucosamine. Phosphoenolpyruvate + UDP-N-acetyl-alpha-D-glucosamine <=> UDP-N-acetyl-3-(1-carboxyvinyl)-D-glucosamine + Orthophosphate (R00660, EC 2.5.1.7). Catalysed by UDP-N-acetylglucosamine 1-carboxyvinyltransferase: HCD_06755.
6) UDP-N-acetyl-3-(1-carboxyvinyl)-D-glucosamine => UDP-N-acetylmuramate. UDP-N-acetylmuramate + NAD+ <=> UDP-N-acetyl-3-(1-carboxyvinyl)-D-glucosamine + NADH + H+ (R03191, EC 1.3.1.98). Catalysed by UDP-N-acetylmuramate dehydrogenase: murB (HCD_00685). Alternatively: UDP-N-acetylmuramate + NADP+ <=> UDP-N-acetyl-3-(1-carboxyvinyl)-D-glucosamine + NADPH + H+ (R03192, EC 1.3.1.98). Catalysed by UDP-N-acetylmuramate dehydrogenase: murB.

Reaction sequence 2
1) alpha-D-Glucose => alpha-D-Glucose 6-phosphate. ATP + alpha-D-Glucose <=> ADP + alpha-D-Glucose 6-phosphate (R01786, EC 2.7.1.2). Catalysed by glucokinase: glk (HCD_08460).
2) alpha-D-Glucose 6-phosphate <=> D-Glucose 1-phosphate. D-Glucose 1-phosphate <=> alpha-D-Glucose 6-phosphate (R00959, EC 5.4.2.2). Catalysed by phosphomannomutase / phosphoglucomutase: HCD_00480.
3) D-Glucose 1-phosphate <=> UDP-glucose. UTP + D-Glucose 1-phosphate <=> Diphosphate + UDP-glucose (R00289, EC 2.7.7.9). Catalysed by UTP--glucose-1-phosphate uridylyltransferase: HCD_06765.

Further reactions
- D-Mannose 6-phosphate <=> D-Mannose 1-phosphate (R01818, EC 5.4.2.8). Catalysed by phosphomannomutase / phosphoglucomutase: HCD_00480.
- UDP-glucose <=> UDP-alpha-D-galactose (R00291, EC 5.1.3.2). Catalysed by UDP-glucose 4-epimerase: HCD_02525.
- alpha-D-Glucose 6-phosphate <=> beta-D-Fructose 6-phosphate (R02740, EC 5.3.1.9). Catalysed by glucose-6-phosphate isomerase: pgi (HCD_08480).
- alpha-D-Glucose 6-phosphate <=> D-Fructose 6-phosphate (R13199, EC 5.3.1.9). Catalysed by glucose-6-phosphate isomerase: pgi.
- GDP-L-fucose <=> GDP-4-dehydro-6-deoxy-D-mannose. GDP-L-fucose + NADP+ <=> GDP-4-dehydro-6-deoxy-D-mannose + NADPH + H+ (R05692, EC 1.1.1.271). Catalysed by GDP-L-fucose synthase: HCD_00055.

Other genes on the map
- HCD_01690: hypothetical protein [K08068; EC 3.2.1.183]
- HCD_04105: cytidine monophosphate-N-acetylneuraminic acid [K08080; EC 1.14.18.2]
- HCD_05220: lipopolysaccharide biosynthesis protein wbpB [K13016; EC 1.1.1.335]
- HCD_01650: flaA1 protein [K15894; EC 4.2.1.115]
- HCD_07475: UDP-4-amino-4-deoxy-L-arabinose--oxoglutarate aminotransferase [K15895; EC 2.6.1.92]
- HCD_02150: flagellar biosynthesis protein [K15896; EC 2.3.1.202]
- HCD_02155: CMP-N-acetylneuraminic acid synthetase NeuA [K15897; EC 3.6.1.57]
- HCD_03040: sialic acid synthase [K15898; EC 2.5.1.97]
- HCD_02160: CMP-N-acetylneuraminic acid synthetase [K15899; EC 2.7.7.81]
- HCD_01685: N-acylneuraminate cytidylyltransferase [K18431; EC 2.7.7.82]
- HCD_00060: GDP-D-mannose dehydratase [K01711; EC 4.2.1.47]

The pathway described above: Amino sugar and nucleotide sugar metabolism - Helicobacter cetorum MIT 99-5656
KEGG pathway hcm00520
Class: Metabolism > Glycan biosynthesis and metabolism

Modules complete in this genome
- UDP-Glc biosynthesis, Glc => UDP-Glc (M00549)
- UDP-GlcNAc biosynthesis, prokaryotes, Fru-6P => UDP-GlcNAc (M00909)
- UDP-MurNAc biosynthesis, Fru-6P => UDP-MurNAc (M00995)
